Path2Models BMID000000140864: Caprolactam degradation
Organism: Methylobacterium populi (strain ATCC BAA-705 / NCIMB 13946 / BJ001)
4 reactions and 8 genes.
The model assigns no subsystems; reactions are grouped by the KEGG pathway of their KEGG reaction, so a group may be only a fragment of its pathway. Arrows are two-way because the pipeline did not curate directions.

reaction | equation | compartment | EC | gene rule | PMID
MNXR60329_i: (3S)-3-hydroxyacyl-CoA hydro-lyase | H2O + 2,3-didehydroadipoyl-CoA <=> 3-hydroxyadipyl-CoA | intracellular | 4.2.1.17 | MPOP_RS06380 or MPOP_RS23505 or MPOP_RS17100 | -
MNXR60328_i: (S)-3-hydroxyacyl-CoA:NAD+ oxidoreductase | H(+) + NADH(2-) + 3-oxoadipyl-CoA(5-) <=> 3-hydroxyadipyl-CoA + NAD(+) | intracellular | 1.1.1.157, 1.1.1.35 | MPOP_RS08495 or MPOP_RS17100 or MetaCyc_GHMI_3493_MONOMER | -
MNXR15422_i: epsilon-Caprolactone lactonohydrolase | H2O + hexano-6-lactone <=> H(+) + 6-hydroxyhexanoate | intracellular | 3.1.1.-, 3.1.1.17 | MPOP_RS02935 or MPOP_RS05315 | -
MNXR7505_i: Cyclohexanone,NADPH:oxygen oxidoreductase (6-hydroxylating 1,2-lactonizing) | H2O + hexano-6-lactone + NADP(+) <=> H(+) + dioxygen + NADPH + cyclohexanone | intracellular | 1.14.13.16, 1.14.13.22 | MetaCyc_GHMI_4755_MONOMER | -